Drug metabolism - cytochrome P450 in Clostridium ljungdahlii
Subsystem of Clostridium_39 (cgj-tang/MAMBO_MCMC_run), a genome-scale metabolic model of Clostridium ljungdahlii. It holds 3 reactions and 6 genes.
The model file names no subsystems; reactions are grouped by the subsystem or pathway that their identifiers have in BiGG, VMH, KEGG or MetaCyc, so a group may be only a fragment of its pathway.

1. 4-hydroxy-5-phenyltetrahydro-1,3-oxazin-2-one:NAD+ oxidoreductase, EC 1.1.1.1
   NAD + 4-Hydroxy-5-phenyltetrahydro-1,3-oxazin-2-one ⇌ NADH + H+ + 5-Phenyl-1,3-oxazinane-2,4-dione  (cytosol_0)
   Genes: (fig|1538.8.peg.3112) or (fig|1538.8.peg.3639) or (fig|1538.8.peg.1475) or (fig|1538.8.peg.1629) or (fig|1538.8.peg.1628) or (fig|1538.8.peg.360)

2. alcophosphamide:NAD+ oxidoreductase, EC 1.1.1.1
   NADH + H+ + Aldophosphamide ⇌ NAD + Alcophosphamide  (cytosol_0)
   Genes: (fig|1538.8.peg.1629) or (fig|1538.8.peg.1628) or (fig|1538.8.peg.360) or (fig|1538.8.peg.3112) or (fig|1538.8.peg.3639) or (fig|1538.8.peg.1475)

3. 2-phenyl-1,3-propanediol monocarbamate:NAD+ oxidoreductase, EC 1.1.1.1
   NAD + 2-Phenyl-1,3-propanediol monocarbamate ⇌ NADH + H+ + 3-Carbamoyl-2-phenylpropionaldehyde  (cytosol_0)
   Genes: (fig|1538.8.peg.1475) or (fig|1538.8.peg.3112) or (fig|1538.8.peg.3639) or (fig|1538.8.peg.1629) or (fig|1538.8.peg.360) or (fig|1538.8.peg.1628)